Streptomycin biosynthesis - Halomicrobium mukohataei JP60
KEGG pathway halz00521
Organism: Halomicrobium mukohataei JP60 (Prokaryotes > Archaea > Methanobacteriota > Halomicrobium)
Derived from the reference map by orthology, which does not show that the pathway is active here.
Class: Metabolism > Biosynthesis of other secondary metabolites

Streptomycin is an aminocyclitol-aminoglycoside antibiotic produced by Streptomyces griseus. Streptomycin consists of aminocyclitol (streptidine), 6-deoxyhexose (streptose), and N-methyl-L-glucosamine moieties, which are formed by independent biosynthetic pathways. All of the moieties are derived from D-glucose. The streptidine moiety is synthesized via myo-inositol, which is then oxidized at C-1 and transaminated to give scyllo-inosamine. After phosphorylation, the compound is transamidinated by arginine. The same procedure is repeated at the C-3 position. The streptose moiety is made from D-glucose via a dTDP-glucose pathway. The exact biosynthetic route for the N-methyl-L-glucosamine moiety is unknown, though the biosynthetic gene cluster have been proposed.

[dTDP-L-Rha biosynthesis, Glc-1P => dTDP-L-Rha (module M00793, complete in this genome)]
1. D-Glucose 1-phosphate => dTDP-glucose. dTTP + D-Glucose 1-phosphate <=> Diphosphate + dTDP-glucose (R02328, EC 2.7.7.24). Catalysed by glucose-1-phosphate thymidylyltransferase: E5139_01710, E5139_09245, E5139_10310, E5139_11270; UDP-N-acetylglucosamine diphosphorylase / glucose-1-phosphate thymidylyltransferase / UDP-N-acetylgalactosamine diphosphorylase / glucosamine-1-phosphate N-acetyltransferase / galactosamine-1-phosphate N-acetyltransferase: E5139_13460.
2. dTDP-glucose => dTDP-4-oxo-6-deoxy-D-glucose. dTDP-glucose <=> dTDP-4-oxo-6-deoxy-D-glucose + H2O (R06513, EC 4.2.1.46). Catalysed by dTDP-glucose 4,6-dehydratase: rfbB (E5139_09260).
3. dTDP-4-oxo-6-deoxy-D-glucose <=> dTDP-4-dehydro-beta-L-rhamnose (R06514, EC 5.1.3.13). Catalysed by dTDP-4-dehydrorhamnose 3,5-epimerase: E5139_09240.
4. dTDP-4-dehydro-beta-L-rhamnose => dTDP-L-rhamnose. dTDP-L-rhamnose + NADP+ <=> dTDP-4-dehydro-beta-L-rhamnose + NADPH + H+ (R02777, EC 1.1.1.133). Catalysed by dTDP-4-dehydrorhamnose reductase: rfbD (E5139_09255).

[Further reactions]
* D-Glucose 1-phosphate <=> D-Glucose 6-phosphate (R08639, EC 5.4.2.2). Catalysed by phosphomannomutase / phosphoglucomutase: glmM (E5139_07440).
* 1D-myo-Inositol 3-phosphate => myo-Inositol. 1D-myo-Inositol 3-phosphate + H2O <=> myo-Inositol + Orthophosphate (R01187, EC 3.1.3.25). Catalysed by myo-inositol-1(or 4)-monophosphatase: E5139_03845, E5139_14245.
* D-Glucose => D-Glucose 6-phosphate. ATP + D-Glucose <=> ADP + D-Glucose 6-phosphate (R00299, EC 2.7.1.2). Catalysed by glucokinase: E5139_13425, E5139_15695.

[Compounds on the reference map, across all species]
D-Glucose; D-Glucose 6-phosphate; D-Glucose 1-phosphate; myo-Inositol; Streptomycin; dTDP-4-dehydro-beta-L-rhamnose; 2,4,6/3,5-Pentahydroxycyclohexanone; dTDP-glucose; Streptidine 6-phosphate; Streptomycin 6-phosphate; 1-Amino-1-deoxy-scyllo-inositol; Dihydrostreptomycin 6-phosphate; 1-Amino-1-deoxy-scyllo-inositol 4-phosphate; 1-Guanidino-1-deoxy-scyllo-inositol 4-phosphate; 1D-1-Guanidino-3-amino-1,3-dideoxy-scyllo-inositol; dTDP-L-rhamnose; dTDP-L-dihydrostreptose; 1D-myo-Inositol 3-phosphate; 1-Guanidino-1-deoxy-scyllo-inositol; 1D-1-Guanidino-1-deoxy-3-dehydro-scyllo-inositol; O-(1->4)-alpha-L-Dihydrostreptosyl-streptidine 6-phosphate; NDP-N-methyl-L-glucosamine; N1-Amidinostreptamine 6-phosphate; dTDP-4-oxo-6-deoxy-D-glucose

[Modules complete in this genome]
* dTDP-L-Rha biosynthesis, Glc-1P => dTDP-L-Rha (M00793)

[Related pathways]
* Polyketide sugar unit biosynthesis
